cerevisiaeMod1 (notblank/Sacaromises-B-and-C): Other Amino Acid Metabolism
Organism: Saccharomyces cerevisiae S288C
7 reactions and 9 genes.
The model file names no subsystems; reactions are grouped by the subsystem or pathway that their identifiers have in BiGG, VMH, KEGG or MetaCyc, so a group may be only a fragment of its pathway.

1. 4 acetamidobutyrate deacetylase (AABTN), EC 3.5.1.63
   4 Acetamidobutanoate + H2O => 4-Aminobutanoate + Acetate  (cytosol)

2. Aminobutyraldehyde dehydrogenase  mitochondrial (ABUTDm), EC 1.2.1.-, 1.2.1.19, 1.2.1.3
   4-Aminobutanal + H2O + NAD+ => 4-Aminobutanoate + 2 H+ + NADH  (mitochondria)
   Genes: ALD4 [YOR374W] or ALD5 [YER073W]

3. Glycylpeptide N tetradecanoyltransferase (GLPT), EC 2.3.1.97
   Glycylpeptide + Tetradecanoyl-CoA (n-C14:0CoA) => CoA + N Tetradecanoylglycylpeptide  (cytosol)
   Genes: NMT1 [YLR195C]

4. Nitrilase (NTRLASE2), EC 3.5.5.1
   Alpha Aminopropiononitrile + 2 H2O => L-Alanine + Ammonium  (cytosol)
   Genes: NIT1 [YIL164C] or NIT2 [YJL126W] or NIT3 [YLR351C]

5. G glutamyltransferase (GTMLT), EC 2.3.2.2
   L-Alanine + Reduced glutathione => Cys Gly + 5 L Glutamyl L alanine  (cytosol)
   Genes: ECM38 [YLR299W]

6. Nitrilase (NTRLASE3), EC 3.5.5.1
   Gamma Amino gamma cyanobutanoate + 2 H2O => L-Glutamate + Ammonium  (cytosol)
   Genes: NIT1 [YIL164C] or NIT3 [YLR351C] or NIT2 [YJL126W]

7. Peptide alpha N acetyltransferase (PEPAT), EC 2.3.1.88
   Acetyl-CoA + Peptide => Nalpha Acetylpeptide + CoA + H+  (cytosol)
   Genes: NAT1 [YDL040C] or NAT2 [YGR147C]

Genes: ALD4, ALD5, NMT1, ECM38, NIT1, NIT2, NIT3, NAT1, NAT2